One subsystem of AGORA2 Helicobacter pylori CPY6261, a genome-scale metabolic model of Helicobacter pylori CPY6261, version 2.01: 24 reactions and 32 genes.
Reactions are grouped by the subsystem they have in other AGORA2 strains.

1. 1-Pyrroline-4-hydroxy-2-carboxylate aminohydrolase (decyclizing), EC 3.5.4.22
   1-Pyrroline-4-hydroxy-2-carboxylate + H2O + H+ <-> 2,5-Dioxopentanoate + Ammonium  (cytoplasm)
   Genes: DV55_RS02835
   MetaNetX MNXR93752

2. 5-deoxyadenosine nuclosidase
   5-Deoxyadenosine + H2O -> 5-deoxyribose + Adenine  (cytoplasm)

3. N-acetylornithine carbamoyltransferase, EC 2.1.3.9
   N(2)-acetyl-L-ornithine + Carbamoyl phosphate -> N-Acetyl-L-citrulline + phosphate  (cytoplasm)
   Genes: DV55_RS05405 or WP_001239901.1
   MetaNetX MNXR8742

4. Adenosylmethionine Decarboxylase, EC 4.1.1.50
   S-Adenosyl-L-methionine + H+ -> S-Adenosylmethioninamine + CO2  (cytoplasm)
   Rhea 15984; KEGG R00178; MetaNetX MNXR95455

5. amidase, EC 3.5.1.4
   4-Guanidinobutanamide + H2O -> 4-Guanidinobutanoate + Ammonium  (cytoplasm)
   Genes: DV55_RS05090
   MetaNetX MNXR81677

6. L-Arginine:glycine amidinotransferase
   4-Aminobutanoate + L-arginine <-> 4-Guanidinobutanoate + Ornithine  (cytoplasm)
   Genes: DV55_RS02780 or WP_001155147.1

7. ornithine transaminase, EC 2.6.1.13
   2-Oxoglutarate + Ornithine -> L-Glutamate 5-semialdehyde + L-glutamate  (cytoplasm)
   MetaNetX MNXR32050

8. amidase, EC 3.5.1.4
   H2O + 2-Phenylacetamide -> Ammonium + phenylacetate  (cytoplasm)
   Genes: DV55_RS05090
   MetaNetX MNXR81678

9. amidase, EC 3.5.1.4
   Acetamide + H2O -> Acetate + Ammonium  (cytoplasm)
   Genes: DV55_RS05090
   MetaNetX MNXR81680

10. amidase, EC 3.5.1.4
   Acrylamide + H2O -> acrylate + Ammonium  (cytoplasm)
   Genes: DV55_RS05090
   MetaNetX MNXR81681

11. arginine decarboxylase, EC 4.1.1.19
   L-arginine + H+ -> agmatinium(2+) + CO2  (cytoplasm)
   Genes: WP_001158548.1 or DV55_RS06830
   MetaNetX MNXR778

12. Agmantine deiminase, EC 3.5.3.12
   agmatinium(2+) + H2O -> N-Carbamoylputrescine + Ammonium  (cytoplasm)
   Genes: DV55_RS08405 or WP_000827248.1
   MetaNetX MNXR81576

13. Creatinine iminohydrolase
   creatinine + H2O + H+ <-> N-Methylhydantoin + Ammonium  (cytoplasm)
   Genes: DV55_RS06305 or WP_000825035.1 or DV55_RS06295

14. L-Erythro-4-Hydroxyglutamate:2-Oxoglutarate Aminotransferase, EC 2.6.1.1
   2-Oxoglutarate + erythro-4-hydroxy-L-glutamate(1-) -> 4-hydroxy-2-oxoglutarate(2-) + L-glutamate  (cytoplasm)
   Genes: WP_000967316.1 or DV55_RS09485
   MetaNetX MNXR33771

15. 2-dehydro-3-deoxy-phosphogluconate aldolase, EC 4.1.2.14
   4-hydroxy-2-oxoglutarate(2-) <-> glyoxylate + Pyruvate  (cytoplasm)
   Genes: (DV55_RS07185 and DV55_RS07185) or DV55_RS07185
   MetaNetX MNXR1487

16. gamma-glutamyl-gamma aminobutyric acid dehydrogenase, EC 1.2.1.-
   gamma-glutamyl-gamma-butyraldehyde + H2O + NADP+ <-> gamma-glutamyl-gamma aminobutyric acid + 2 H+ + NADPH  (cytoplasm)
   Genes: WP_000860963.1 or DV55_RS07625
   MetaNetX MNXR2598

17. Gamma-glutamyl-gamma aminobutyric acid dehydrogenase, NAD, EC 1.2.1.-
   gamma-glutamyl-gamma-butyraldehyde + H2O + NAD+ <-> gamma-glutamyl-gamma aminobutyric acid + 2 H+ + NADH  (cytoplasm)
   Genes: WP_000860963.1 or DV55_RS07625
   MetaNetX MNXR85589

18. Glutathionylspermidine synthetase, EC 6.3.1.8
   ATP + Reduced glutathione + Spermidine -> ADP + Glutathionylspermidine + H+ + phosphate  (cytoplasm)
   Genes: WP_001197160.1
   MetaNetX MNXR2823

19. methylthioadenosine nucleosidase, EC 3.2.2.16
   5-Methylthioadenosine + H2O -> 5-Methylthio-D-ribose + Adenine  (cytoplasm)
   MetaNetX MNXR3638

20. L-ProlineNADP+ 5-oxidoreductase, EC 1.5.1.2
   NADP+ + L-proline <-> 1-Pyrroline-5-carboxylate + 2 H+ + NADPH  (cytoplasm)
   Genes: DV55_RS07465 or WP_000404540.1
   MetaNetX MNXR7299

21. L-ProlineNAD+ 5-Oxidoreductase, EC 1.5.1.2, 1.5.99.8
   NAD+ + L-proline -> 1-Pyrroline-5-carboxylate + 2 H+ + NADH  (cytoplasm)
   Genes: WP_000404540.1 or DV55_RS07465
   Rhea 14108; KEGG R01248; MetaNetX MNXR102303

22. Proline Dehydrogenase, EC 1.5.-.-, 1.5.99.8
   FAD + L-proline -> 1-Pyrroline-5-carboxylate + FADH2 + H+  (cytoplasm)
   Genes: DV55_RS03745
   KEGG R10507; MetaNetX MNXR103187

23. Proline dehydrogenase (trans-4-Hydroxy-L-proline), EC 1.5.99.8
   trans-4-hydroxy-L-proline + FAD <-> L-1-Pyrroline-3-hydroxy-5-carboxylate + FADH2 + H+  (cytoplasm)
   Genes: DV55_RS03745
   MetaNetX MNXR85051

24. urease, EC 3.5.1.5
   H2O + 2 H+ + Urea -> CO2 + 2 Ammonium  (cytoplasm)
   Genes: (DV55_RS03980 and DV55_RS03980 and DV55_RS03975) or ((WP_000583021.1 or DV55_RS03965) and (WP_000238762.1 or DV55_RS03955) and DV55_RS03950 and (WP_000357464.1 or DV55_RS03960)) or DV55_RS06520
   MetaNetX MNXR84402

Subsystem: Arginine and proline metabolism